Model Exported from COBRA Toolbox (hongzhonglu/yeast_GEM_multi_omics_analysis): genome-scale metabolic model of Saccharomyces cerevisiae S288C
File BY4741_Stressed_1784042160_C50_BY81.xml in the GitHub repository hongzhonglu/yeast_GEM_multi_omics_analysis.

The model has 2676 reactions, 2327 metabolites and 788 genes. Metabolites by compartment: cytoplasm 2327.

Subsystems (reactions, genes):
- Exchange reaction: 273, 0
- Glycerolipid metabolism: 207, 26
- Transport [c, e]: 196, 84
- SLIME reaction: 188, 0
- Glycerophospholipid metabolism: 164, 25
- Transport [c, m]: 107, 20
- Inositol phosphate metabolism: 106, 14
- Transport [erm, lp]: 78, 0
- Transport [c, erm]: 72, 3
- Purine metabolism: 69, 40
- Pyrimidine metabolism: 54, 27
- Transport [c, n]: 49, 0
- Transport [ce, erm]: 44, 0
- Transport [er, g]: 40, 0
- Transport [erm, vm]: 40, 0
- Transport [c, v]: 36, 14
- Transport [c, lp]: 34, 0
- Transport [c, p]: 30, 3
- Transport [c, ce]: 30, 5
- Transport [erm, mm]: 30, 0
- Steroid biosynthesis: 28, 15
- Glycine, serine and threonine metabolism: 28, 19
- Transport [c, er]: 26, 2
- Fatty acid biosynthesis: 25, 11
- Arginine and proline metabolism: 25, 14
- Glycolysis / gluconeogenesis: 25, 41
- tRNA metabolism: 24, 26
- Transport [erm, gm]: 24, 0
- Valine, leucine and isoleucine metabolism: 23, 12
- Biosynthesis of unsaturated fatty acids: 21, 6
- Glutathione metabolism: 20, 29
- Phenylalanine, tyrosine and tryptophan biosynthesis: 19, 13
- Cysteine and methionine metabolism: 18, 20
- Citrate cycle (TCA cycle): 18, 24
- Fatty acid ester pathway: 16, 20
- Pentose phosphate pathway: 15, 20
- Sphingolipid metabolism: 15, 6
- Nicotinate and nicotinamide metabolism: 15, 11
- Transport [c, g]: 15, 4
- Tryptophan metabolism: 14, 12
- Sphingoglycolipid metabolism: 14, 6
- Transport [c, mm]: 14, 0
- Alanine, aspartate and glutamate metabolism: 13, 14
- Transport [c, vm]: 13, 0
- Histidine metabolism: 12, 9
- Riboflavin metabolism: 12, 9
- Sulfur metabolism: 12, 11
- Complex alcohol metabolism: 12, 12
- Porphyrin and chlorophyll metabolism: 12, 15
- N-glycan biosynthesis: 12, 22
- Thiamine metabolism: 12, 8
- Dipeptidases: 12, 3
- Starch and sucrose metabolism: 11, 24
- Pyruvate metabolism: 11, 17
- Oxidative phosphorylation: 11, 54
- Fructose and mannose metabolism: 10, 10
- Alternate carbon metabolism: 10, 3
- Terpenoid backbone biosynthesis: 10, 9
- Pantothenate and coa biosynthesis: 9, 10
- Ubiquinone and other terpenoid-quinone biosynthesis: 9, 7
- Folate biosynthesis: 9, 7
- One carbon pool by folate: 9, 9
- Tyrosine metabolism: 9, 7
- Growth: 9, 0
- Lysine metabolism: 8, 13
- Vitamin b6 metabolism: 8, 4
- Arginine biosynthesis: 8, 7
- Transport [erm, n]: 8, 0
- Transport [vm, gm]: 8, 0
- Transport [vm, ce]: 8, 0
- Glyoxylate and dicarboxylate metabolism: 7, 3
- Butanoate metabolism: 6, 5
- Fatty acid degradation: 6, 4
- Phenylalanine metabolism: 6, 10
- Pentose and glucuronate interconversions: 6, 2
- Arachidonic acid metabolism: 6, 1
- Nitrogen metabolism: 6, 2
- Transport [c, gm]: 6, 0
- Transport [m, mm]: 6, 3
- Amino sugar and nucleotide sugar metabolism: 5, 7
- Galactose metabolism: 5, 2
- Transport [erm, er]: 5, 1
- Transport [p, m]: 5, 0
- Beta-alanine metabolism: 4, 3
- Propanoate metabolism: 3, 2
- C5-branched dibasic acid metabolism: 3, 2
- Carnitine metabolism: 2, 1
- Glycosylphosphatidylinositol (gpi)-anchor biosynthesis: 2, 2
- Superoxide metabolism: 2, 2
- Lipoic acid metabolism: 2, 1
- Ascorbate and aldarate metabolism: 2, 1
- Taurine and hypotaurine metabolism: 2, 0
- Biotin metabolism: 1, 0
- DNA repair: 1, 1
- Insect hormone biosynthesis: 1, 1

Biomass reaction biomass pseudoreaction: 55.3 ATP + 55.3 H2O + lipid + protein + carbohydrate + RNA + DNA + cofactor + ion => 55.3 ADP + biomass + 55.3 H+ + 55.3 phosphate